A KEGG organism pathway
Organism: Pseudomonas sp. HS6 (Prokaryotes > Bacteria > other Gammaproteobacteria > Pseudomonas)
Derived from the reference map by orthology, which does not show that the pathway is active here.

## Reaction sequence 1
1) beta-D-Glucose 6-phosphate => D-Glucono-1,5-lactone 6-phosphate. beta-D-Glucose 6-phosphate + NADP+ <=> D-Glucono-1,5-lactone 6-phosphate + NADPH + H+ (R02736, EC 1.1.1.363, 1.1.1.49). Catalysed by glucose-6-phosphate 1-dehydrogenase: JJN09_06315, zwf (JJN09_14400). Alternatively: beta-D-Glucose 6-phosphate + NAD+ <=> D-Glucono-1,5-lactone 6-phosphate + NADH + H+ (R10907, EC 1.1.1.363). Catalysed by glucose-6-phosphate 1-dehydrogenase: JJN09_06315, zwf.
2) D-Glucono-1,5-lactone 6-phosphate => 6-Phospho-D-gluconate. D-Glucono-1,5-lactone 6-phosphate + H2O <=> 6-Phospho-D-gluconate (R02035, EC 3.1.1.31). Catalysed by 6-phosphogluconolactonase: pgl (JJN09_14405); 6-phosphogluconolactonase: JJN09_26665.
3) 6-Phospho-D-gluconate => D-Ribulose 5-phosphate. 6-Phospho-D-gluconate + NADP+ <=> D-Ribulose 5-phosphate + CO2 + NADPH + H+ (R01528, EC 1.1.1.44). Catalysed by 6-phosphogluconate dehydrogenase: gnd (JJN09_06320). Alternatively: 6-Phospho-D-gluconate + NAD+ <=> D-Ribulose 5-phosphate + CO2 + NADH + H+ (R10221, EC 1.1.1.343). Catalysed by 6-phosphogluconate dehydrogenase: gnd.
4) D-Ribulose 5-phosphate <=> D-Xylulose 5-phosphate (R01529, EC 5.1.3.1). Catalysed by ribulose-phosphate 3-epimerase: rpe (JJN09_20205).
5) From the product of step 3: D-Ribulose 5-phosphate <=> D-Ribose 5-phosphate. D-Ribose 5-phosphate <=> D-Ribulose 5-phosphate (R01056, EC 5.3.1.6). Catalysed by ribose 5-phosphate isomerase A: rpiA (JJN09_21505).
6) D-Ribose 5-phosphate + D-Xylulose 5-phosphate <=> Sedoheptulose 7-phosphate + D-Glyceraldehyde 3-phosphate. Sedoheptulose 7-phosphate + D-Glyceraldehyde 3-phosphate <=> D-Ribose 5-phosphate + D-Xylulose 5-phosphate (R01641, EC 2.2.1.1). Catalysed by transketolase: tkt (JJN09_20940).
7) Sedoheptulose 7-phosphate + D-Glyceraldehyde 3-phosphate <=> D-Erythrose 4-phosphate + D-Fructose 6-phosphate (R08575, EC 2.2.1.2). Catalysed by transaldolase: tal (JJN09_10655).
8) D-Erythrose 4-phosphate + D-Xylulose 5-phosphate <=> D-Fructose 6-phosphate + D-Glyceraldehyde 3-phosphate. D-Fructose 6-phosphate + D-Glyceraldehyde 3-phosphate <=> D-Erythrose 4-phosphate + D-Xylulose 5-phosphate (R01067, EC 2.2.1.1). Catalysed by transketolase: tkt.
9) D-Fructose 6-phosphate <=> alpha-D-Glucose 6-phosphate. alpha-D-Glucose 6-phosphate <=> D-Fructose 6-phosphate (R13199, EC 5.3.1.9). Catalysed by glucose-6-phosphate isomerase: pgi (JJN09_21745).
10) alpha-D-Glucose 6-phosphate <=> beta-D-Glucose 6-phosphate (R02739, EC 5.3.1.9). Catalysed by glucose-6-phosphate isomerase: pgi.

## Reaction sequence 2
1) Acetyl-CoA + Oxaloacetate <=> Citrate. Citrate + CoA <=> Acetyl-CoA + H2O + Oxaloacetate (R00351, EC 2.3.3.1, 2.3.3.5). Catalysed by citrate synthase: gltA (JJN09_24760); 2-methylcitrate synthase: prpC (JJN09_27305).
2) Citrate => Isocitrate. Citrate <=> cis-Aconitate + H2O (R01325, EC 4.2.1.3). Catalysed by aconitate hydratase 2 / 2-methylisocitrate dehydratase: acnB (JJN09_08155); aconitate hydratase A / 2-methylisocitrate dehydratase: acnA (JJN09_10875). Then: Isocitrate <=> cis-Aconitate + H2O (R01900, EC 4.2.1.3). Catalysed by aconitate hydratase 2 / 2-methylisocitrate dehydratase: acnB; aconitate hydratase A / 2-methylisocitrate dehydratase: acnA. Alternatively: Citrate <=> Isocitrate (R01324, EC 4.2.1.3). Catalysed by aconitate hydratase 2 / 2-methylisocitrate dehydratase: acnB; aconitate hydratase A / 2-methylisocitrate dehydratase: acnA.
3) Isocitrate => 2-Oxoglutarate. Isocitrate + NADP+ <=> Oxalosuccinate + NADPH + H+ (R01899, EC 1.1.1.42). Catalysed by isocitrate dehydrogenase: icd (JJN09_09015), JJN09_09020. Then: Oxalosuccinate <=> 2-Oxoglutarate + CO2 (R00268, EC 1.1.1.42). Catalysed by isocitrate dehydrogenase: icd, JJN09_09020. Alternatively: Isocitrate + NADP+ <=> 2-Oxoglutarate + CO2 + NADPH + H+ (R00267, EC 1.1.1.42). Catalysed by isocitrate dehydrogenase: icd, JJN09_09020.
4) 2-Oxoglutarate + Enzyme N6-(lipoyl)lysine => [Dihydrolipoyllysine-residue succinyltransferase] S-succinyldihydrolipoyllysine. 2-Oxoglutarate + Thiamin diphosphate <=> 3-Carboxy-1-hydroxypropyl-ThPP + CO2 (R00621, EC 1.2.4.2). Catalysed by 2-oxoglutarate dehydrogenase E1 component: JJN09_24785. Then: 3-Carboxy-1-hydroxypropyl-ThPP + Enzyme N6-(lipoyl)lysine <=> [Dihydrolipoyllysine-residue succinyltransferase] S-succinyldihydrolipoyllysine + Thiamin diphosphate (R03316, EC 1.2.4.2). Catalysed by 2-oxoglutarate dehydrogenase E1 component: JJN09_24785. Alternatively: 2-Oxoglutarate + Enzyme N6-(lipoyl)lysine <=> [Dihydrolipoyllysine-residue succinyltransferase] S-succinyldihydrolipoyllysine + CO2 (R01700, EC 1.2.4.2). Catalysed by 2-oxoglutarate dehydrogenase E1 component: JJN09_24785.
5) [Dihydrolipoyllysine-residue succinyltransferase] S-succinyldihydrolipoyllysine => Succinyl-CoA + Enzyme N6-(dihydrolipoyl)lysine. Succinyl-CoA + Enzyme N6-(dihydrolipoyl)lysine <=> CoA + [Dihydrolipoyllysine-residue succinyltransferase] S-succinyldihydrolipoyllysine (R02570, EC 2.3.1.61). Catalysed by 2-oxoglutarate dehydrogenase E2 component (dihydrolipoamide succinyltransferase): odhB (JJN09_24790).
6) Enzyme N6-(dihydrolipoyl)lysine => Enzyme N6-(lipoyl)lysine. Enzyme N6-(dihydrolipoyl)lysine + NAD+ <=> Enzyme N6-(lipoyl)lysine + NADH + H+ (R07618, EC 1.8.1.4). Catalysed by dihydrolipoyl dehydrogenase: lpdA (JJN09_08485), lpdA (JJN09_19960), lpdA (JJN09_24795).
7) Succinyl-CoA <=> Succinate. ATP + Succinate + CoA <=> ADP + Orthophosphate + Succinyl-CoA (R00405, EC 6.2.1.5). Catalysed by succinyl-CoA synthetase alpha subunit: sucD (JJN09_24805); succinyl-CoA synthetase beta subunit: sucC (JJN09_24800). Alternatively: Succinyl-CoA + Acetate <=> Acetyl-CoA + Succinate (R10343, EC 2.8.3.18). Catalysed by succinyl-CoA:acetate CoA-transferase: JJN09_26495.
8) Succinate <=> Fumarate. Quinone + Succinate <=> Hydroquinone + Fumarate (R02164, EC 1.3.5.1). Catalysed by succinate dehydrogenase flavoprotein subunit: JJN09_24775; succinate dehydrogenase iron-sulfur subunit: JJN09_24780; succinate dehydrogenase cytochrome b subunit: sdhC (JJN09_24765); succinate dehydrogenase membrane anchor subunit: sdhD (JJN09_24770).
9) Fumarate <=> (S)-Malate. (S)-Malate <=> Fumarate + H2O (R01082, EC 4.2.1.2). Catalysed by fumarate hydratase, class I: JJN09_13935; fumarate hydratase, class II: JJN09_03085, JJN09_17520.
10) (S)-Malate => Oxaloacetate. (S)-Malate + Quinone <=> Oxaloacetate + Hydroquinone (R00361, EC 1.1.5.4). Catalysed by malate dehydrogenase (quinone): mqo (JJN09_11250), mqo (JJN09_28090).

## Reaction sequence 3
1) Oxaloacetate + Propanoyl-CoA <=> 2-Methylcitrate. 2-Methylcitrate + CoA <=> Propanoyl-CoA + Oxaloacetate + H2O (R00931, EC 2.3.3.5). Catalysed by 2-methylcitrate synthase: prpC.
2) 2-Methylcitrate => 2-Methyl-trans-aconitate. 2-Methylcitrate <=> 2-Methyl-trans-aconitate + H2O (R11263, EC 4.2.1.117). Catalysed by 2-methylcitrate dehydratase (2-methyl-trans-aconitate forming): acnD (JJN09_27300).
3) 2-Methyl-trans-aconitate <=> (Z)-But-2-ene-1,2,3-tricarboxylate (R11264, EC 5.3.3.-). Catalysed by 2-methylaconitate isomerase: prpF (JJN09_27295).
Alternative to steps 2-3: 2-Methylcitrate => (Z)-But-2-ene-1,2,3-tricarboxylate. 2-Methylcitrate <=> (Z)-But-2-ene-1,2,3-tricarboxylate + H2O (R04424, EC 4.2.1.79). Catalysed by 2-methylcitrate dehydratase: prpD (JJN09_27290).
4) (Z)-But-2-ene-1,2,3-tricarboxylate <=> (2S,3R)-3-Hydroxybutane-1,2,3-tricarboxylate. (2S,3R)-3-Hydroxybutane-1,2,3-tricarboxylate <=> (Z)-But-2-ene-1,2,3-tricarboxylate + H2O (R04425, EC 4.2.1.99). Catalysed by aconitate hydratase 2 / 2-methylisocitrate dehydratase: acnB; aconitate hydratase A / 2-methylisocitrate dehydratase: acnA.
5) (2S,3R)-3-Hydroxybutane-1,2,3-tricarboxylate <=> Succinate. (2S,3R)-3-Hydroxybutane-1,2,3-tricarboxylate <=> Pyruvate + Succinate (R00409, EC 4.1.3.30). Catalysed by isocitrate/methylisocitrate lyase: aceA (JJN09_09060); methylisocitrate lyase: prpB (JJN09_27310).
6) Succinate <=> Fumarate. Reaction R02164 (JJN09_24775, JJN09_24780, sdhC, sdhD), as in step 8 of reaction sequence 2.
7) Fumarate <=> (S)-Malate. Reaction R01082 (JJN09_13935, JJN09_03085, JJN09_17520), as in step 9 of reaction sequence 2.
8) (S)-Malate => Oxaloacetate. Reaction R00361 (mqo), as in step 10 of reaction sequence 2.

## Reaction sequence 4
1) Glycerone phosphate <=> D-Glyceraldehyde 3-phosphate. D-Glyceraldehyde 3-phosphate <=> Glycerone phosphate (R01015, EC 5.3.1.1). Catalysed by triosephosphate isomerase (TIM): JJN09_03480.
2) D-Glyceraldehyde 3-phosphate <=> 3-Phospho-D-glyceroyl phosphate. D-Glyceraldehyde 3-phosphate + Orthophosphate + NAD+ <=> 3-Phospho-D-glyceroyl phosphate + NADH + H+ (R01061, EC 1.2.1.12). Catalysed by glyceraldehyde 3-phosphate dehydrogenase (phosphorylating): JJN09_10745, gap (JJN09_14335).
3) 3-Phospho-D-glyceroyl phosphate <=> 3-Phospho-D-glycerate. ATP + 3-Phospho-D-glycerate <=> ADP + 3-Phospho-D-glyceroyl phosphate (R01512, EC 2.7.2.3). Catalysed by phosphoglycerate kinase: JJN09_20930.
4) 3-Phospho-D-glycerate <=> 2-Phospho-D-glycerate. 2-Phospho-D-glycerate <=> 3-Phospho-D-glycerate (R01518, EC 5.4.2.12). Catalysed by 2,3-bisphosphoglycerate-independent phosphoglycerate mutase: JJN09_25240.
5) 2-Phospho-D-glycerate <=> Phosphoenolpyruvate. 2-Phospho-D-glycerate <=> Phosphoenolpyruvate + H2O (R00658, EC 4.2.1.11). Catalysed by enolase 1/2/3: eno (JJN09_01755).
6) Phosphoenolpyruvate => Pyruvate. ATP + Pyruvate <=> ADP + Phosphoenolpyruvate (R00200, EC 2.7.1.40). Catalysed by pyruvate kinase: pyk (JJN09_13955), pyk (JJN09_24660).

## Reaction sequence 5
1) beta-D-Glucose 6-phosphate => D-Glucono-1,5-lactone 6-phosphate. Reaction R02736 (JJN09_06315, zwf), as in step 1 of reaction sequence 1.
2) D-Glucono-1,5-lactone 6-phosphate => 6-Phospho-D-gluconate. Reaction R02035 (pgl, JJN09_26665), as in step 2 of reaction sequence 1.
3) 6-Phospho-D-gluconate => 2-Dehydro-3-deoxy-6-phospho-D-gluconate. 6-Phospho-D-gluconate <=> 2-Dehydro-3-deoxy-6-phospho-D-gluconate + H2O (R02036, EC 4.2.1.12). Catalysed by phosphogluconate dehydratase: JJN09_14340.
4) 2-Dehydro-3-deoxy-6-phospho-D-gluconate <=> D-Glyceraldehyde 3-phosphate + Pyruvate (R05605, EC 4.1.2.14). Catalysed by 2-dehydro-3-deoxyphosphogluconate aldolase / (4S)-4-hydroxy-2-oxoglutarate aldolase: JJN09_14410.

## Reaction sequence 6
1) Glycine + Lipoylprotein <=> [Protein]-S8-aminomethyldihydrolipoyllysine + CO2 (R03425, EC 1.4.4.2). Catalysed by glycine cleavage system P protein (glycine dehydrogenase): gcvP (JJN09_14250), JJN09_18605.
2) [Protein]-S8-aminomethyldihydrolipoyllysine + Tetrahydrofolate <=> Dihydrolipoylprotein + 5,10-Methylenetetrahydrofolate + Ammonia (R04125, EC 2.1.2.10). Catalysed by glycine cleavage system T protein (aminomethyltransferase): gcvT (JJN09_14240), gcvT (JJN09_18620).
3) Dihydrolipoylprotein => Lipoylprotein. Dihydrolipoylprotein + NAD+ <=> Lipoylprotein + NADH + H+ (R03815, EC 1.8.1.4). Catalysed by dihydrolipoyl dehydrogenase: lpdA.
4) From the substrate of step 2: Glycine + Tetrahydrofolate => Ammonia + 5,10-Methylenetetrahydrofolate. Glycine + Tetrahydrofolate + NAD+ <=> 5,10-Methylenetetrahydrofolate + Ammonia + CO2 + NADH + H+ (R01221, EC 1.4.1.27). Catalysed by glycine cleavage system P protein (glycine dehydrogenase): gcvP, JJN09_18605; dihydrolipoyl dehydrogenase: lpdA; glycine cleavage system T protein (aminomethyltransferase): gcvT; glycine cleavage system H protein: gcvH (JJN09_14255), gcvH (JJN09_18615).

## Reaction sequence 7
1) 3-Phospho-D-glycerate => 3-Phosphonooxypyruvate. 3-Phospho-D-glycerate + NAD+ <=> 3-Phosphonooxypyruvate + NADH + H+ (R01513, EC 1.1.1.95). Catalysed by D-3-phosphoglycerate dehydrogenase / 2-oxoglutarate reductase: serA (JJN09_21530).
2) 3-Phosphonooxypyruvate => O-Phospho-L-serine. O-Phospho-L-serine + 2-Oxoglutarate <=> 3-Phosphonooxypyruvate + L-Glutamate (R04173, EC 2.6.1.52). Catalysed by phosphoserine aminotransferase: serC (JJN09_17600).
3) O-Phospho-L-serine => L-Serine. O-Phospho-L-serine + H2O <=> L-Serine + Orthophosphate (R00582, EC 3.1.3.3). Catalysed by phosphoserine phosphatase: serB (JJN09_15955); phosphoserine / homoserine phosphotransferase: thrH (JJN09_27340).

## Reaction sequence 8 (genes listed for only part of it)
1) CO2 + D-Ribulose 1,5-bisphosphate => 3-Phospho-D-glycerate. Reaction R00024. No gene is listed for this step.
2) 3-Phospho-D-glycerate <=> 3-Phospho-D-glyceroyl phosphate. Reaction R01512 (JJN09_20930), as in step 3 of reaction sequence 4.
3) 3-Phospho-D-glyceroyl phosphate <=> D-Glyceraldehyde 3-phosphate. Reaction R01061 (JJN09_10745, gap), as in step 2 of reaction sequence 4.
4) D-Glyceraldehyde 3-phosphate <=> Glycerone phosphate. Reaction R01015 (JJN09_03480), as in step 1 of reaction sequence 4.
5) D-Glyceraldehyde 3-phosphate + Glycerone phosphate <=> D-Fructose 1,6-bisphosphate. D-Fructose 1,6-bisphosphate <=> Glycerone phosphate + D-Glyceraldehyde 3-phosphate (R01068, EC 4.1.2.13). Catalysed by fructose-bisphosphate aldolase, class II: fba (JJN09_20915).
6) D-Fructose 1,6-bisphosphate => D-Fructose 6-phosphate. D-Fructose 1,6-bisphosphate + H2O <=> D-Fructose 6-phosphate + Orthophosphate (R00762, EC 3.1.3.11). Catalysed by fructose-1,6-bisphosphatase I: JJN09_25150.
7) D-Fructose 6-phosphate + D-Glyceraldehyde 3-phosphate <=> D-Erythrose 4-phosphate + D-Xylulose 5-phosphate. Reaction R01067 (tkt), as in step 8 of reaction sequence 1.
8) D-Erythrose 4-phosphate + Glycerone phosphate => Sedoheptulose 1,7-bisphosphate. Sedoheptulose 1,7-bisphosphate <=> Glycerone phosphate + D-Erythrose 4-phosphate (R01829, EC 4.1.2.13). Catalysed by fructose-bisphosphate aldolase, class II: fba.
9) From the product of step 7: D-Erythrose 4-phosphate + D-Fructose 6-phosphate <=> Sedoheptulose 7-phosphate + D-Glyceraldehyde 3-phosphate. Reaction R08575 (tal), as in step 7 of reaction sequence 1.
10) From the product of step 8: Sedoheptulose 1,7-bisphosphate => Sedoheptulose 7-phosphate. Reaction R01845. No gene is listed for this step.
11) Sedoheptulose 7-phosphate + D-Glyceraldehyde 3-phosphate <=> D-Ribose 5-phosphate + D-Xylulose 5-phosphate. Reaction R01641 (tkt), as in step 6 of reaction sequence 1.
12) D-Ribose 5-phosphate <=> D-Ribulose 5-phosphate. Reaction R01056 (rpiA), as in step 5 of reaction sequence 1.
13) From the product of step 11: D-Xylulose 5-phosphate <=> D-Ribulose 5-phosphate. Reaction R01529 (rpe), as in step 4 of reaction sequence 1.
14) D-Ribulose 5-phosphate => D-Ribulose 1,5-bisphosphate. Reaction R01523. No gene is listed for this step.

## Reaction sequence 9 (genes listed for only part of it)
1) Glycine => L-Serine. 5,10-Methylenetetrahydrofolate + Glycine + H2O <=> Tetrahydrofolate + L-Serine (R00945, EC 2.1.2.1). Catalysed by glycine hydroxymethyltransferase: JJN09_20675, JJN09_22085.
2) L-Serine => Hydroxypyruvate. Reaction R00588. No gene is listed for this step.
3) Hydroxypyruvate => D-Glycerate. D-Glycerate + NAD+ <=> Hydroxypyruvate + NADH + H+ (R01388, EC 1.1.1.29). Catalysed by glycerate dehydrogenase: JJN09_28155.
4) D-Glycerate => 2-Phospho-D-glycerate. D-Glycerate + ATP <=> 2-Phospho-D-glycerate + ADP (R08572, EC 2.7.1.165). Catalysed by glycerate 2-kinase: JJN09_24665.
5) 2-Phospho-D-glycerate <=> Phosphoenolpyruvate. Reaction R00658 (eno), as in step 5 of reaction sequence 4.
6) Phosphoenolpyruvate => Oxaloacetate. Orthophosphate + Oxaloacetate <=> H2O + Phosphoenolpyruvate + CO2 (R00345, EC 4.1.1.31). Catalysed by phosphoenolpyruvate carboxylase: ppc (JJN09_02005).
7) Oxaloacetate <=> (S)-Malate. Reaction R00342. No gene is listed for this step.
8) (S)-Malate => L-Malyl-CoA. Reaction R01256. No gene is listed for this step.
9) L-Malyl-CoA <=> Glyoxylate. Reaction R00473. No gene is listed for this step.
10) Glyoxylate => Glycine. Reaction R00588. No gene is listed for this step.

## Reaction sequence 10 (genes listed for only part of it)
1) Acetyl-CoA + Oxaloacetate <=> Citrate. Reaction R00351 (gltA, prpC), as in step 1 of reaction sequence 2.
2) Citrate => cis-Aconitate. Reaction R01325 (acnB, acnA), as in step 2 of reaction sequence 2.
3) cis-Aconitate => Isocitrate. Reaction R01900 (acnB, acnA), as in step 2 of reaction sequence 2.
4) Isocitrate => Glyoxylate. Isocitrate <=> Succinate + Glyoxylate (R00479, EC 4.1.3.1). Catalysed by isocitrate/methylisocitrate lyase: aceA.
5) Acetyl-CoA + Glyoxylate <=> (S)-Malate. (S)-Malate + CoA <=> Acetyl-CoA + H2O + Glyoxylate (R00472, EC 2.3.3.9). Catalysed by malate synthase: JJN09_20540.
6) (S)-Malate <=> Oxaloacetate. Reaction R00342. No gene is listed for this step.

## Further reactions
Acetyl-CoA => Malonyl-CoA. ATP + Acetyl-CoA + HCO3- <=> ADP + Orthophosphate + Malonyl-CoA (R00742, EC 6.4.1.2). Catalysed by acetyl-CoA carboxylase, biotin carboxylase subunit: JJN09_12260, accC (JJN09_15365); acetyl-CoA carboxylase carboxyl transferase subunit alpha: JJN09_01775; acetyl-CoA carboxylase carboxyl transferase subunit beta: JJN09_23540; acetyl-CoA carboxylase biotin carboxyl carrier protein: JJN09_12255, JJN09_15360.
3-Hydroxypropionyl-CoA => Propenoyl-CoA. 3-Hydroxypropionyl-CoA <=> Propenoyl-CoA + H2O (R03045, EC 4.2.1.17). Catalysed by 3-hydroxyacyl-CoA dehydrogenase / enoyl-CoA hydratase / 3-hydroxybutyryl-CoA epimerase: JJN09_28895; 3-hydroxyacyl-CoA dehydrogenase / enoyl-CoA hydratase / 3-hydroxybutyryl-CoA epimerase / enoyl-CoA isomerase: fadB (JJN09_10815).
(S)-Methylmalonyl-CoA => (R)-Methylmalonyl-CoA. (R)-Methylmalonyl-CoA <=> (S)-Methylmalonyl-CoA (R02765, EC 5.1.99.1). Catalysed by methylmalonyl-CoA/ethylmalonyl-CoA epimerase: JJN09_12370.
Crotonoyl-CoA <=> (S)-3-Hydroxybutanoyl-CoA. (S)-3-Hydroxybutanoyl-CoA <=> Crotonoyl-CoA + H2O (R03026, EC 4.2.1.17). Catalysed by 3-hydroxyacyl-CoA dehydrogenase / enoyl-CoA hydratase / 3-hydroxybutyryl-CoA epimerase: JJN09_28895; 3-hydroxyacyl-CoA dehydrogenase / enoyl-CoA hydratase / 3-hydroxybutyryl-CoA epimerase / enoyl-CoA isomerase: fadB.
(S)-3-Hydroxybutanoyl-CoA <=> Acetoacetyl-CoA. (S)-3-Hydroxybutanoyl-CoA + NAD+ <=> Acetoacetyl-CoA + NADH + H+ (R01975, EC 1.1.1.35). Catalysed by 3-hydroxyacyl-CoA dehydrogenase / enoyl-CoA hydratase / 3-hydroxybutyryl-CoA epimerase: JJN09_28895; 3-hydroxyacyl-CoA dehydrogenase / enoyl-CoA hydratase / 3-hydroxybutyryl-CoA epimerase / enoyl-CoA isomerase: fadB.
Acetoacetyl-CoA <=> Acetyl-CoA. 2 Acetyl-CoA <=> CoA + Acetoacetyl-CoA (R00238, EC 2.3.1.9). Catalysed by acetyl-CoA C-acetyltransferase: JJN09_05070, JJN09_11110, JJN09_15170, JJN09_28890.
Pyruvate => Phosphoenolpyruvate. ATP + Pyruvate + H2O <=> AMP + Phosphoenolpyruvate + Orthophosphate (R00199, EC 2.7.9.2). Catalysed by pyruvate, water dikinase: ppsA (JJN09_27270).
(R)-3-Hydroxybutanoyl-CoA <=> Crotonoyl-CoA. (R)-3-Hydroxybutanoyl-CoA <=> Crotonoyl-CoA + H2O (R03027, EC 4.2.1.55). Catalysed by 3-hydroxybutyryl-CoA dehydratase: JJN09_14435.
(2S)-Ethylmalonyl-CoA <=> (2R)-Ethylmalonyl-CoA (R09979, EC 5.1.99.1). Catalysed by methylmalonyl-CoA/ethylmalonyl-CoA epimerase: JJN09_12370.
Pyruvate => Oxaloacetate. ATP + Pyruvate + HCO3- <=> ADP + Orthophosphate + Oxaloacetate (R00344, EC 6.4.1.1). Catalysed by pyruvate carboxylase subunit A: JJN09_19800; pyruvate carboxylase subunit B: oadA (JJN09_19795).
alpha-D-Glucose => alpha-D-Glucose 6-phosphate. ATP + alpha-D-Glucose <=> ADP + alpha-D-Glucose 6-phosphate (R01786, EC 2.7.1.2). Catalysed by glucokinase: JJN09_14345.
Hydrogen peroxide => Oxygen. 2 Hydrogen peroxide <=> Oxygen + 2 H2O (R00009, EC 1.11.1.6). Catalysed by catalase: JJN09_09400, katB (JJN09_22135), JJN09_23035, katE (JJN09_26260).
Acetyl phosphate <=> Acetyl-CoA. Acetyl-CoA + Orthophosphate <=> CoA + Acetyl phosphate (R00230, EC 2.3.1.8). Catalysed by phosphate acetyltransferase: pta (JJN09_02940).
Acetate => Acetyl-CoA. ATP + Acetate + CoA <=> AMP + Diphosphate + Acetyl-CoA (R00235, EC 6.2.1.1). Catalysed by acetyl-CoA synthetase: JJN09_05060, acs (JJN09_14785), acs (JJN09_21750).
10-Formyltetrahydrofolate => 5,10-Methenyltetrahydrofolate. 5,10-Methenyltetrahydrofolate + H2O <=> 10-Formyltetrahydrofolate + H+ (R01655, EC 3.5.4.9). Catalysed by methylenetetrahydrofolate dehydrogenase (NADP+) / methenyltetrahydrofolate cyclohydrolase: folD (JJN09_09580).
5,10-Methenyltetrahydrofolate => 5,10-Methylenetetrahydrofolate. 5,10-Methylenetetrahydrofolate + NADP+ <=> 5,10-Methenyltetrahydrofolate + NADPH (R01220, EC 1.5.1.5). Catalysed by methylenetetrahydrofolate dehydrogenase (NADP+) / methenyltetrahydrofolate cyclohydrolase: folD.
5,10-Methylenetetrahydrofolate => 5-Methyltetrahydrofolate. 5-Methyltetrahydrofolate + NAD+ <=> 5,10-Methylenetetrahydrofolate + NADH + H+ (R07168, EC 1.5.1.54). Catalysed by methylenetetrahydrofolate reductase (NADH): metF (JJN09_21005).
Propanoyl-CoA => Propenoyl-CoA. Electron-transferring flavoprotein + Propanoyl-CoA <=> Reduced electron-transferring flavoprotein + Propenoyl-CoA (R04432, EC 1.3.8.1). Catalysed by butyryl-CoA dehydrogenase: JJN09_05075.
3-Oxopropanoate => Acetyl-CoA. 3-Oxopropanoate + CoA + NAD+ <=> Acetyl-CoA + CO2 + NADH + H+ (R00705, EC 1.2.1.18, 1.2.1.27). Catalysed by malonate-semialdehyde dehydrogenase (acetylating) / methylmalonate-semialdehyde dehydrogenase: JJN09_03855, JJN09_15020.
3-Oxopropanoate => Acetyl-CoA. 3-Oxopropanoate + CoA + NADP+ <=> Acetyl-CoA + CO2 + NADPH + H+ (R00706, EC 1.2.1.18). Catalysed by malonate-semialdehyde dehydrogenase (acetylating) / methylmalonate-semialdehyde dehydrogenase: JJN09_03855, JJN09_15020.
2-Dehydro-3-deoxy-D-gluconate => 2-Dehydro-3-deoxy-6-phospho-D-gluconate. ATP + 2-Dehydro-3-deoxy-D-gluconate <=> ADP + 2-Dehydro-3-deoxy-6-phospho-D-gluconate (R01541, EC 2.7.1.45). Catalysed by 2-dehydro-3-deoxygluconokinase: JJN09_04360.
Oxaloacetate => Phosphoenolpyruvate. ATP + Oxaloacetate <=> ADP + Phosphoenolpyruvate + CO2 (R00341, EC 4.1.1.49). Catalysed by phosphoenolpyruvate carboxykinase (ATP): JJN09_25595.
(S)-Malate <=> Pyruvate + CO2. (S)-Malate + NADP+ <=> Pyruvate + CO2 + NADPH + H+ (R00216, EC 1.1.1.40). Catalysed by malate dehydrogenase (oxaloacetate-decarboxylating)(NADP+): JJN09_16465.
L-Serine => O-Acetyl-L-serine. L-Serine + Acetyl-CoA <=> O-Acetyl-L-serine + CoA (R00586, EC 2.3.1.30). Catalysed by serine O-acetyltransferase: cysE (JJN09_13065), JJN09_25705.
D-Ribose 5-phosphate <=> 5-Phospho-alpha-D-ribose 1-diphosphate. ATP + D-Ribose 5-phosphate <=> AMP + 5-Phospho-alpha-D-ribose 1-diphosphate (R01049, EC 2.7.6.1). Catalysed by ribose-phosphate pyrophosphokinase: JJN09_27940.
Pyruvate => Acetyl-CoA. Pyruvate + CoA + NAD+ <=> Acetyl-CoA + CO2 + NADH + H+ (R00209, EC 1.2.1.104). Catalysed by pyruvate dehydrogenase E1 component: aceE (JJN09_16160); dihydrolipoyl dehydrogenase: lpdA; pyruvate dehydrogenase E2 component (dihydrolipoyllysine-residue acetyltransferase): aceF (JJN09_16165).
Butanoyl-CoA => Crotonoyl-CoA. Butanoyl-CoA + FAD <=> FADH2 + Crotonoyl-CoA (R01175, EC 1.3.8.1). Catalysed by butyryl-CoA dehydrogenase: JJN09_05075.
D-Glyceraldehyde 3-phosphate => 3-Phospho-D-glycerate. D-Glyceraldehyde 3-phosphate + NADP+ + H2O <=> 3-Phospho-D-glycerate + NADPH + H+ (R01058, EC 1.2.1.9). Catalysed by glyceraldehyde-3-phosphate dehydrogenase (NADP+): JJN09_06840.
2-Oxoglutarate => Succinyl-CoA. 2-Oxoglutarate + CoA + NAD+ <=> Succinyl-CoA + CO2 + NADH + H+ (R08549, EC 1.2.1.105). Catalysed by 2-oxoglutarate dehydrogenase E1 component: JJN09_24785; dihydrolipoyl dehydrogenase: lpdA; 2-oxoglutarate dehydrogenase E2 component (dihydrolipoamide succinyltransferase): odhB.
alpha-D-Glucose 6-phosphate <=> beta-D-Fructose 6-phosphate (R02740, EC 5.3.1.9). Catalysed by glucose-6-phosphate isomerase: pgi.
L-Serine => Ammonia + Pyruvate. L-Serine <=> Pyruvate + Ammonia (R00220, EC 4.3.1.17, 4.3.1.19). Catalysed by L-serine dehydratase: JJN09_02735, JJN09_14245, JJN09_20800; threonine dehydratase: ilvA (JJN09_06160), JJN09_11995, ilvA (JJN09_21500); L-serine/L-threonine ammonia-lyase: JJN09_08675.
Ammonia => Carbamoyl phosphate. ATP + Ammonia + HCO3- <=> ADP + Carbamoyl phosphate + H2O (R00150, EC 2.7.2.2). Catalysed by carbamate kinase: arcC (JJN09_14270).
Formate => CO2. Formate + NAD+ <=> H+ + CO2 + NADH (R00519, EC 1.17.1.9). Catalysed by formate dehydrogenase major subunit: fdnG (JJN09_05785); formate dehydrogenase iron-sulfur subunit: fdxH (JJN09_05780); formate dehydrogenase subunit gamma: JJN09_05775.
D-Gluconic acid => 6-Phospho-D-gluconate. ATP + D-Gluconic acid <=> ADP + 6-Phospho-D-gluconate (R01737, EC 2.7.1.12). Catalysed by gluconokinase: JJN09_14530.
Formaldehyde => Formate. S-Formylglutathione + H2O <=> Formate + Glutathione (R00527, EC 3.1.2.12). Catalysed by S-formylglutathione hydrolase: fghA (JJN09_01730).
Formaldehyde => Formate. Formaldehyde + NAD+ + H2O <=> Formate + NADH + H+ (R00604, EC 1.2.1.46). Catalysed by glutathione-independent formaldehyde dehydrogenase: fdhA (JJN09_20645).
Formaldehyde => Formate. S-(Hydroxymethyl)glutathione + NAD+ <=> S-Formylglutathione + NADH + H+ (R06983, EC 1.1.1.284). Catalysed by S-(hydroxymethyl)glutathione dehydrogenase / alcohol dehydrogenase: JJN09_01735.
Formaldehyde => 5,10-Methylenetetrahydromethanopterin. 5,6,7,8-Tetrahydromethanopterin + Formaldehyde <=> 5,10-Methylenetetrahydromethanopterin + H2O (R08058, EC 4.2.1.147). Catalysed by 5,6,7,8-tetrahydromethanopterin hydro-lyase: fae (JJN09_07685).
Links beta-D-Glucose and D-Glucono-1,5-lactone. beta-D-Glucose + NAD+ <=> D-Glucono-1,5-lactone + NADH + H+ (R01520, EC 1.1.1.47). Catalysed by glucose 1-dehydrogenase: JJN09_23230.
Links beta-D-Glucose and D-Glucono-1,5-lactone. beta-D-Glucose + NADP+ <=> D-Glucono-1,5-lactone + NADPH + H+ (R01521, EC 1.1.1.47). Catalysed by glucose 1-dehydrogenase: JJN09_23230.

This pathway is Carbon metabolism - Pseudomonas sp. HS6.
KEGG pathway pshs01200
Class: Pathway map

Carbon metabolism is the most basic aspect of life. This map presents an overall view of central carbon metabolism, where the number of carbons is shown for each compound denoted by a circle, excluding a cofactor (CoA, CoM, THF, or THMPT) that is replaced by an asterisk. The map contains carbon utilization pathways of glycolysis (map00010), pentose phosphate pathway (map00030), and citrate cycle (map00020), and six known carbon fixation pathways (map00710 and map00720) as well as some pathways of methane metabolism (map00680). The six carbon fixation pathways are: (1) reductive pentose phosphate cycle (Calvin cycle) in plants and cyanobacteria that perform oxygenic photosynthesis, (2) reductive citrate cycle in photosynthetic green sulfur bacteria and some chemolithoautotrophs, (3) 3-hydroxypropionate bi-cycle in photosynthetic green nonsulfur bacteria, two variants of 4-hydroxybutyrate pathways in Crenarchaeota called (4) hydroxypropionate-hydroxybutyrate cycle and (5) dicarboxylate-hydroxybutyrate cycle, and (6) reductive acetyl-CoA pathway in methanogenic bacteria.

## Modules complete in this genome
Serine biosynthesis, glycerate-3P => serine (M00020)
Cysteine biosynthesis, serine => cysteine (M00021)
Citrate cycle, first carbon oxidation, oxaloacetate => 2-oxoglutarate (M00010)
Citrate cycle, second carbon oxidation, 2-oxoglutarate => oxaloacetate (M00011)
Glycolysis, core module involving three-carbon compounds (M00002)
Pentose phosphate pathway (Pentose phosphate cycle) (M00004)
PRPP biosynthesis, ribose-5P => PRPP (M00005)
Pentose phosphate pathway, oxidative phase, glucose-6P => ribulose-5P (M00006)
Pentose phosphate pathway, non-oxidative phase, fructose-6P => ribose-5P (M00007)
Entner-Doudoroff pathway, glucose-6P => glyceraldehyde-3P + pyruvate (M00008)
Citrate cycle (TCA cycle, Krebs cycle) (M00009)
Glycine cleavage system (M00621)
Pyruvate oxidation, pyruvate => acetyl-CoA (M00307)
Methylcitrate cycle (M00982)
